Cardiolipin Biosynthesis CL(a-13:0/i-16:0/a-25:0/a-21:0)[rac] (PW600995)

Organism: Bos taurus
Category: Metabolic
Propagated by homology from PW455771

Summary:
Cardiolipin (CL) is an important component of the inner mitochondrial membrane where it constitutes about 20% of the total lipid composition. It is essential for the optimal function of numerous enzymes that are involved in mitochondrial energy metabolism (Wikipedia). Cardiolipin biosynthesis occurs mainly in the mitochondria, but there also exists an alternative synthesis route for CDP-diacylglycerol that takes place in the endoplasmic reticulum. This second route may supplement this pathway. All membrane-localized enzymes are coloured dark green in the image. First, dihydroxyacetone phosphate (or glycerone phosphate) from glycolysis is used by the cytosolic enzyme glycerol-3-phosphate dehydrogenase [NAD(+)] to synthesize sn-glycerol 3-phosphate. Second, the mitochondrial outer membrane enzyme glycerol-3-phosphate acyltransferase esterifies an acyl-group to the sn-1 position of sn-glycerol 3-phosphate to form 1-acyl-sn-glycerol 3-phosphate (lysophosphatidic acid or LPA). Third, the enzyme 1-acyl-sn-glycerol-3-phosphate acyltransferase converts LPA into phosphatidic acid (PA or 1,2-diacyl-sn-glycerol 3-phosphate) by esterifying an acyl-group to the sn-2 position of the glycerol backbone. PA is then transferred to the inner mitochondrial membrane to continue cardiolipin synthesis. Fourth, magnesium-dependent phosphatidate cytidylyltransferase catalyzes the conversion of PA into CDP-diacylglycerol. Fifth, CDP-diacylglycerol--glycerol-3-phosphate 3-phosphatidyltransferase synthesizes phosphatidylglycerophosphate (PGP). Sixth, phosphatidylglycerophosphatase and protein-tyrosine phosphatase dephosphorylates PGP to form phosphatidylglycerol (PG). Last, cardiolipin synthase catalyzes the synthesis of cardiolipin by transferring a phosphatidyl group from a second CDP-diacylglycerol to PG. It requires a divalent metal cation cofactor.

Reactions among these elements:
1. Dihydroxyacetone phosphate + NADH => Glycerol 3-phosphate + NAD; catalyst: Glycerol-3-phosphate dehydrogenase [NAD(+)], cytoplasmic (GPD1)
2. Anteisotridecanoyl-CoA + Glycerol 3-phosphate => Coenzyme A + LysoPA(a-13:0/0:0); catalyst: Glycerol-3-phosphate acyltransferase
3. LysoPA(a-13:0/0:0) + Isohexadecanoyl-CoA => PA(a-13:0/i-16:0) + Coenzyme A; catalyst: 1-Acyl-sn-glycerol-3-phosphate acyltransferase epsilon
4. Cytidine triphosphate + PA(a-13:0/i-16:0) => Pyrophosphate + CDP-DG(a-13:0/i-16:0); catalyst: Phosphatidate cytidylyltransferase 2
5. CDP-DG(a-13:0/i-16:0) + Glycerol 3-phosphate => PGP(a-13:0/i-16:0) + Cytidine monophosphate; catalyst: CDP-diacylglycerol--glycerol-3-phosphate 3-phosphatidyltransferase, mitochondrial

Proteins:
Glycerol-3-phosphate dehydrogenase [NAD(+)], cytoplasmic (GPD1, Q5EA88); Glycerol-3-phosphate dehydrogenase [NAD(+)], cytoplasmic (GPD1, Q2HJE6); Phosphatidate cytidylyltransferase 2 (CDS2, A0JNC1); CDP-diacylglycerol--glycerol-3-phosphate 3-phosphatidyltransferase, mitochondrial (PGS1, Q2KJ28); Glycerol-3-phosphate acyltransferase; 1-Acyl-sn-glycerol-3-phosphate acyltransferase epsilon; Phosphatidylglycerophosphatase and protein-tyrosine phosphatase 1; Cardiolipin synthase

Genes in the diagram:
GPAM, AGPAT4, PTPMT1, CRLS1

Metabolites:
Anteisotridecanoyl-CoA; CDP-DG(a-13:0/i-16:0); CDP-DG(a-25:0/a-21:0); Coenzyme A; Cytidine monophosphate; Cytidine triphosphate; Dihydroxyacetone phosphate; Glycerol 3-phosphate; Hydrogen Ion; Isohexadecanoyl-CoA; LysoPA(a-13:0/0:0); NAD; NADH; PA(a-13:0/i-16:0); PG(16:0/16:0); PGP(a-13:0/i-16:0); Phosphate; Pyrophosphate; Water